Transport, Outer Membrane Porin in an organism or community that the file does not name (part 2 of 2)
Subsystem of 124 (SBRG/bigg_models), a genome-scale metabolic model of an organism or community that the file does not name. It holds 271 reactions and 6 genes.

- Glycerol 3-phosphate [extracellular] <-> Glycerol 3-phosphate [periplasm]. Glycerol-3-phosphate transport via diffusion (extracellular to periplasm), encoded by ECABU_c03420 or ECABU_c09680 or ECABU_c16320 or ECABU_c25510.
- (R)-Glycerate [extracellular] <-> (R)-Glycerate [periplasm]. D-glycerate transport via diffusion (extracellular to periplasm), encoded by ECABU_c03420 or ECABU_c09680 or ECABU_c16320 or ECABU_c25510.
- Glycolate [extracellular] <-> Glycolate [periplasm]. Glycolate transport via diffusion (extracellular to periplasm), encoded by ECABU_c03420 or ECABU_c09680 or ECABU_c16320 or ECABU_c25510.
- Glycerol [extracellular] <-> Glycerol [periplasm]. Glycerol transport via diffusion (extracellular to periplasm), encoded by ECABU_c03420 or ECABU_c09680 or ECABU_c16320 or ECABU_c25510.
- Glycine [extracellular] <-> Glycine [periplasm]. Glycine transport via diffusion (extracellular to periplasm), encoded by ECABU_c03420 or ECABU_c09680 or ECABU_c16320 or ECABU_c25510.
- GMP [extracellular] <-> GMP [periplasm]. GMP transport via diffusion (extracellular to periplasm), encoded by ECABU_c16320 or ECABU_c25510 or ECABU_c03420 or ECABU_c09680.
- Guanosine [extracellular] <-> Guanosine [periplasm]. Guanosine transport via diffusion (extracellular to periplasm), encoded by ECABU_c03420 or ECABU_c09680 or ECABU_c16320 or ECABU_c25510.
- Oxidized glutathione [extracellular] <-> Oxidized glutathione [periplasm]. Glutathione (ox) transport via diffusion (extracellular to periplasm), encoded by ECABU_c03420 or ECABU_c09680 or ECABU_c16320 or ECABU_c25510.
- Reduced glutathione [extracellular] <-> Reduced glutathione [periplasm]. Glutathione transport via diffusion (extracellular to periplasm), encoded by ECABU_c03420 or ECABU_c09680 or ECABU_c16320 or ECABU_c25510.
- GTP [extracellular] <-> GTP [periplasm]. GTP transport via diffusion (extracellular to periplasm), encoded by ECABU_c03420 or ECABU_c09680 or ECABU_c16320 or ECABU_c25510.
- Hydrogen peroxide [extracellular] <-> Hydrogen peroxide [periplasm]. Hydrogen peroxide transport via diffusion (external), encoded by ECABU_c03420 or ECABU_c09680 or ECABU_c16320 or ECABU_c25510.
- H2O [extracellular] <-> H2O [periplasm]. H2O transport via diffusion (extracellular to periplasm), encoded by ECABU_c09890 or ECABU_c25510 or ECABU_c03420 or ECABU_c16020 or ECABU_c16320 or ECABU_c09680 (can also be spontaneous).
- Hydrogen sulfide [extracellular] <-> Hydrogen sulfide [periplasm]. H2s transport via diffusion (extracellular to periplasm), encoded by ECABU_c03420 or ECABU_c09680 or ECABU_c16320 or ECABU_c25510.
- H2 [extracellular] <-> H2 [periplasm]. Hydrogen transport via diffusion (extracellular to periplasm), encoded by ECABU_c03420 or ECABU_c09680 or ECABU_c16320 or ECABU_c25510.
- 3-hydroxycinnamic acid [extracellular] <-> 3-hydroxycinnamic acid [periplasm]. 3-hydroxycinnamic acid transport via diffusion (extracellular to periplasm), encoded by ECABU_c03420 or ECABU_c09680 or ECABU_c16320 or ECABU_c25510.
- Hg2+ [extracellular] <-> Hg2+ [periplasm]. Mercury (Hg+2) transport via diffusion (extracellular to periplasm), encoded by ECABU_c03420 or ECABU_c09680 or ECABU_c16320 or ECABU_c25510.
- L-Histidine [extracellular] <-> L-Histidine [periplasm]. L-histidine transport via diffusion (extracellular to periplasm), encoded by ECABU_c03420 or ECABU_c09680 or ECABU_c16320 or ECABU_c25510.
- L-Homoserine [extracellular] <-> L-Homoserine [periplasm]. L-homoserine transport via diffusion (extracellular to periplasm), encoded by ECABU_c03420 or ECABU_c09680 or ECABU_c16320 or ECABU_c25510.
- 3-(3-hydroxy-phenyl)propionate [extracellular] <-> 3-(3-hydroxy-phenyl)propionate [periplasm]. 3-(3-hydroxyphenyl)propionate transport via diffusion (extracellular to periplasm), encoded by ECABU_c09680 or ECABU_c16320 or ECABU_c25510 or ECABU_c03420.
- Hexanoate (n-C6:0) [extracellular] <-> Hexanoate (n-C6:0) [periplasm]. Hexanoate transport via diffusion (extracellular to periplasm), encoded by ECABU_c25510 or ECABU_c03420 or ECABU_c09680 or ECABU_c16320.
- Hypoxanthine [extracellular] <-> Hypoxanthine [periplasm]. Hypoxanthine transport via diffusion (extracellular to periplasm), encoded by ECABU_c03420 or ECABU_c09680 or ECABU_c16320 or ECABU_c25510.
- H+ [extracellular] <-> H+ [periplasm]. Proton transport via diffusion (extracellular to periplasm), encoded by ECABU_c09680 or ECABU_c16320 or ECABU_c25510 or ECABU_c03420.
- L-Idonate [extracellular] <-> L-Idonate [periplasm]. L-idonate transport via diffusion (extracellular to periplasm), encoded by ECABU_c03420 or ECABU_c09680 or ECABU_c16320 or ECABU_c25510.
- L-Isoleucine [extracellular] <-> L-Isoleucine [periplasm]. L-isoleucine transport via diffusion (extracellular to periplasm), encoded by ECABU_c03420 or ECABU_c09680 or ECABU_c16320 or ECABU_c25510.
- IMP [extracellular] <-> IMP [periplasm]. IMP transport via diffusion (extracellular to periplasm), encoded by ECABU_c03420 or ECABU_c09680 or ECABU_c16320 or ECABU_c25510.
- Indole [extracellular] <-> Indole [periplasm]. Indole transport via diffusion (extracellular to periplasm), encoded by ECABU_c03420 or ECABU_c09680 or ECABU_c16320 or ECABU_c25510.
- myo-Inositol [extracellular] <-> myo-Inositol [periplasm]. Inositol transport via diffusion (extracellular to periplasm), encoded by ECABU_c03420 or ECABU_c09680 or ECABU_c16320 or ECABU_c25510.
- Isethionic acid [extracellular] <-> Isethionic acid [periplasm]. Isethionate transport via diffusion (extracellular to periplasm), encoded by ECABU_c03420 or ECABU_c09680 or ECABU_c16320 or ECABU_c25510.
- potassium [extracellular] <-> potassium [periplasm]. Potassium transport via diffusion (extracellular to periplasm), encoded by ECABU_c03420 or ECABU_c09680 or ECABU_c16320 or ECABU_c25510.
- L-Lactate [extracellular] <-> L-Lactate [periplasm]. L-LACtex, encoded by ECABU_c09680 or ECABU_c16320 or ECABU_c25510 or ECABU_c03420.
- L-alanine-D-glutamate [extracellular] <-> L-alanine-D-glutamate [periplasm]. L-alanyl-D-glutamate transport via diffusion (extracellular to periplasm), encoded by ECABU_c25510 or ECABU_c16320 or ECABU_c03420 or ECABU_c09680.
- L-alanine-L-glutamate [extracellular] <-> L-alanine-L-glutamate [periplasm]. L-alanyl-L-glutamate transport via diffusion (extracellular to periplasm), encoded by ECABU_c25510 or ECABU_c16320 or ECABU_c03420 or ECABU_c09680.
- Lactose [extracellular] <-> Lactose [periplasm]. Lactose transport via diffusion (extracellular to periplasm), encoded by ECABU_c03420 or ECABU_c09680 or ECABU_c16320 or ECABU_c25510.
- L-Leucine [extracellular] <-> L-Leucine [periplasm]. L-leucine transport via diffusion (extracellular to periplasm), encoded by ECABU_c03420 or ECABU_c09680 or ECABU_c16320 or ECABU_c25510.
- Lipoate [extracellular] <-> Lipoate [periplasm]. Lipoate transport via diffusion (extracellular to periplasm), encoded by ECABU_c16320 or ECABU_c25510 or ECABU_c09680 or ECABU_c03420.
- L-Lysine [extracellular] <-> L-Lysine [periplasm]. L-lysine transport via diffusion (extracellular to periplasm), encoded by ECABU_c03420 or ECABU_c09680 or ECABU_c16320 or ECABU_c25510.
- L-Lyxose [extracellular] <-> L-Lyxose [periplasm]. L-Lyxose transport via diffusion (extracellular to periplasm), encoded by ECABU_c03420 or ECABU_c09680 or ECABU_c16320 or ECABU_c25510.
- D-Malate [extracellular] <-> D-Malate [periplasm]. D-Malate transport via diffusion (extracellular to periplasm), encoded by ECABU_c25510 or ECABU_c16320 or ECABU_c03420 or ECABU_c09680.
- L-Malate [extracellular] <-> L-Malate [periplasm]. Malate transport via diffusion (extracellular to periplasm), encoded by ECABU_c03420 or ECABU_c09680 or ECABU_c16320 or ECABU_c25510.
- D-Mannose 6-phosphate [extracellular] <-> D-Mannose 6-phosphate [periplasm]. Mannose 6-phosphate transport via diffusion (extracellular to periplasm), encoded by ECABU_c03420 or ECABU_c09680 or ECABU_c16320 or ECABU_c25510.
- 2(alpha-D-Mannosyl)-D-glycerate [extracellular] <-> 2(alpha-D-Mannosyl)-D-glycerate [periplasm]. 2-O-alpha-mannosyl-D-glycerate transport via diffusion (extracellular to periplasm), encoded by ECABU_c03420 or ECABU_c09680 or ECABU_c16320 or ECABU_c25510.
- D-Mannose [extracellular] <-> D-Mannose [periplasm]. D-mannose transport via diffusion (extracellular to periplasm), encoded by ECABU_c03420 or ECABU_c09680 or ECABU_c16320 or ECABU_c25510.
- Melibiose [extracellular] <-> Melibiose [periplasm]. Melibiose transport via diffusion (extracellular to periplasm), encoded by ECABU_c03420 or ECABU_c09680 or ECABU_c16320 or ECABU_c25510.
- Methanol [extracellular] <-> Methanol [periplasm]. Methanol transport via diffusion (extracellular to periplasm), encoded by ECABU_c16320 or ECABU_c09680 or ECABU_c25510 or ECABU_c03420.
- D-Methionine [extracellular] <-> D-Methionine [periplasm]. D-methionine transport via diffusion (extracellular to periplasm), encoded by ECABU_c03420 or ECABU_c09680 or ECABU_c16320 or ECABU_c25510.
- L-Methionine Sulfoxide [extracellular] <-> L-Methionine Sulfoxide [periplasm]. L-methionine S-oxide diffusion (extracellular), encoded by ECABU_c03420 or ECABU_c09680 or ECABU_c16320 or ECABU_c25510.
- L-methionine-R-sulfoxide [extracellular] <-> L-methionine-R-sulfoxide [periplasm]. L-methionine R-oxide diffusion (extracellular), encoded by ECABU_c03420 or ECABU_c09680 or ECABU_c16320 or ECABU_c25510.
- L-Methionine [extracellular] <-> L-Methionine [periplasm]. L-methionine transport via diffusion (extracellular to periplasm), encoded by ECABU_c03420 or ECABU_c09680 or ECABU_c16320 or ECABU_c25510.
- magnesium [extracellular] <-> magnesium [periplasm]. Magnesium (Mg+2) transport via diffusion (extracellular to periplasm), encoded by ECABU_c03420 or ECABU_c09680 or ECABU_c16320 or ECABU_c25510.
- minocycline [extracellular] <-> minocycline [periplasm]. Minocycline transport via diffusion (extracellular to periplasm), encoded by ECABU_c16320 or ECABU_c25510 or ECABU_c09680 or ECABU_c03420.
- S-Methyl-L-methionine [extracellular] <-> S-Methyl-L-methionine [periplasm]. S-methyl-L-methionine transport via diffusion (extracellular to periplasm), encoded by ECABU_c03420 or ECABU_c09680 or ECABU_c16320 or ECABU_c25510.
- D-Mannitol [extracellular] <-> D-Mannitol [periplasm]. Mannitol transport via diffusion (extracellular to periplasm), encoded by ECABU_c03420 or ECABU_c09680 or ECABU_c16320 or ECABU_c25510.
- Mn2+ [extracellular] <-> Mn2+ [periplasm]. Manganese (Mn+2) transport via diffusion (extracellular to periplasm), encoded by ECABU_c03420 or ECABU_c09680 or ECABU_c16320 or ECABU_c25510.
- Molybdate [extracellular] <-> Molybdate [periplasm]. Molybdate transport via diffusion (extracellular to periplasm), encoded by ECABU_c03420 or ECABU_c09680 or ECABU_c16320 or ECABU_c25510.
- methanesulfonate [extracellular] <-> methanesulfonate [periplasm]. Methanesulfonate transport via diffusion (extracellular to periplasm), encoded by ECABU_c03420 or ECABU_c09680 or ECABU_c16320 or ECABU_c25510.
- Nitrous oxide [extracellular] <-> Nitrous oxide [periplasm]. Nitrious oxide transport via diffusion (extracellular to periplasm), encoded by ECABU_c03420 or ECABU_c09680 or ECABU_c16320 or ECABU_c25510.
- Nicotinate [extracellular] <-> Nicotinate [periplasm]. Nicotinic acid transport via diffusion (extracellular to periplasm), encoded by ECABU_c03420 or ECABU_c09680 or ECABU_c16320 or ECABU_c25510.
- Sodium [extracellular] <-> Sodium [periplasm]. Sodium transport via diffusion (extracellular to periplasm), encoded by ECABU_c03420 or ECABU_c09680 or ECABU_c16320 or ECABU_c25510.
- Ammonium [extracellular] <-> Ammonium [periplasm]. Ammonia transport via diffusion (extracellular to periplasm), encoded by ECABU_c03420 or ECABU_c09680 or ECABU_c16320 or ECABU_c25510.
- nickel [extracellular] <-> nickel [periplasm]. Nickel transport via diffusion (extracellular to periplasm), encoded by ECABU_c03420 or ECABU_c09680 or ECABU_c16320 or ECABU_c25510.
- NMN [extracellular] <-> NMN [periplasm]. NMN transport via diffusion (extracellular to periplasm), encoded by ECABU_c03420 or ECABU_c09680 or ECABU_c16320 or ECABU_c25510.
- Nitrite [extracellular] <-> Nitrite [periplasm]. Nitrite transport via diffusion (extracellular to periplasm), encoded by ECABU_c03420 or ECABU_c09680 or ECABU_c16320 or ECABU_c25510.
- Nitrate [extracellular] <-> Nitrate [periplasm]. Nitrate transport via diffusion (extracellular to periplasm), encoded by ECABU_c16320 or ECABU_c03420 or ECABU_c09680 or ECABU_c25510.
- Nitric oxide [extracellular] <-> Nitric oxide [periplasm]. Nitric oxide transport via diffusion (extracellular to periplasm), encoded by ECABU_c03420 or ECABU_c09680 or ECABU_c16320 or ECABU_c25510.
- Superoxide anion [extracellular] <-> Superoxide anion [periplasm]. Superoxide anion transport via diffusion (extracellular to periplasm), encoded by ECABU_c16320 or ECABU_c25510 or ECABU_c03420 or ECABU_c09680.
- O2 [extracellular] <-> O2 [periplasm]. Oxygen transport via diffusion (extracellular to periplasm), encoded by ECABU_c03420 or ECABU_c09680 or ECABU_c16320 or ECABU_c25510.
- octanoate (n-C8:0) [extracellular] <-> octanoate (n-C8:0) [periplasm]. Octanoate transport via diffusion (extracellular to periplasm), encoded by ECABU_c03420 or ECABU_c09680 or ECABU_c16320 or ECABU_c25510.
- Ornithine [extracellular] <-> Ornithine [periplasm]. Ornithine transport via diffusion (extracellular to periplasm), encoded by ECABU_c03420 or ECABU_c09680 or ECABU_c16320 or ECABU_c25510.
- Orotate [extracellular] <-> Orotate [periplasm]. Orotate transport via diffusion (extracellular to periplasm), encoded by ECABU_c25510 or ECABU_c16320 or ECABU_c09680 or ECABU_c03420.
- Phenylacetaldehyde [extracellular] <-> Phenylacetaldehyde [periplasm]. Phenethylacetaldehyde transport via diffusion (extracellular to periplasm), encoded by ECABU_c03420 or ECABU_c09680 or ECABU_c16320 or ECABU_c25510.
- Phenethylamine [extracellular] <-> Phenethylamine [periplasm]. Phenethylamine transport via diffusion (extracellular to periplasm), encoded by ECABU_c03420 or ECABU_c09680 or ECABU_c16320 or ECABU_c25510.
- L-Phenylalanine [extracellular] <-> L-Phenylalanine [periplasm]. L-phenylalanine transport via diffusion (extracellular to periplasm), encoded by ECABU_c03420 or ECABU_c09680 or ECABU_c16320 or ECABU_c25510.
- Phosphate [extracellular] <-> Phosphate [periplasm]. Phosphate transport via diffusion (extracellular to periplasm), encoded by ECABU_c03420 or ECABU_c09680 or ECABU_c16320 or ECABU_c25510.
- (R)-Pantothenate [extracellular] <-> (R)-Pantothenate [periplasm]. Pantothenate transport via diffusion (extracellular to periplasm), encoded by ECABU_c03420 or ECABU_c09680 or ECABU_c16320 or ECABU_c25510.
- Propanal [extracellular] <-> Propanal [periplasm]. Propanal transport via diffusion (extracellular to periplasm), encoded by ECABU_c03420 or ECABU_c09680 or ECABU_c16320 or ECABU_c25510.
- Propionate (n-C3:0) [extracellular] <-> Propionate (n-C3:0) [periplasm]. Propionate transport via diffusion, encoded by ECABU_c16320 or ECABU_c09680 or ECABU_c25510 or ECABU_c03420.
- Phenylpropanoate [extracellular] <-> Phenylpropanoate [periplasm]. 3-phenylpropionate transport via diffusion (extracellular to periplasm), encoded by ECABU_c03420 or ECABU_c09680 or ECABU_c16320 or ECABU_c25510.
- Phosphonate [extracellular] <-> Phosphonate [periplasm]. Phosphonate transport via diffusion (extracellular to periplasm), encoded by ECABU_c03420 or ECABU_c09680 or ECABU_c16320 or ECABU_c25510.
- L-Prolinylglycine [extracellular] <-> L-Prolinylglycine [periplasm]. L-Prolinylglycine transport via diffusion (extracellular to periplasm), encoded by ECABU_c03420 or ECABU_c09680 or ECABU_c16320 or ECABU_c25510.
- L-Proline [extracellular] <-> L-Proline [periplasm]. L-proline transport via diffusion (extracellular to periplasm), encoded by ECABU_c16320 or ECABU_c25510 or ECABU_c03420 or ECABU_c09680.
- psicoselysine [extracellular] <-> psicoselysine [periplasm]. Psicoselysine transporter via diffusion (extracellular), encoded by ECABU_c25510 or ECABU_c16320 or ECABU_c03420 or ECABU_c09680.
- O-Phospho-L-serine [extracellular] <-> O-Phospho-L-serine [periplasm]. Phospho-L-serine transport via diffusion (extracellular to periplasm), encoded by ECABU_c03420 or ECABU_c09680 or ECABU_c16320 or ECABU_c25510.
- Putrescine [extracellular] <-> Putrescine [periplasm]. Putrescine transport via diffusion (extracellular to periplasm), encoded by ECABU_c03420 or ECABU_c09680 or ECABU_c16320 or ECABU_c25510.
- Pyridoxamine [extracellular] <-> Pyridoxamine [periplasm]. Pyridoxamine transport via diffusion (extracellular), encoded by ECABU_c25510 or ECABU_c09680 or ECABU_c16320 or ECABU_c03420.
- Pyridoxine [extracellular] <-> Pyridoxine [periplasm]. Pyridoxine transport via diffusion (extracellular), encoded by ECABU_c25510 or ECABU_c09680 or ECABU_c16320 or ECABU_c03420.
- Pyridoxal [extracellular] <-> Pyridoxal [periplasm]. Pyridoxal transport via diffusion (extracellular), encoded by ECABU_c25510 or ECABU_c09680 or ECABU_c16320 or ECABU_c03420.
- Pyruvate [extracellular] <-> Pyruvate [periplasm]. Pyruvate transport via diffusion (extracellular to periplasm), encoded by ECABU_c03420 or ECABU_c09680 or ECABU_c16320 or ECABU_c25510.
- Quinate [extracellular] <-> Quinate [periplasm]. Quinate transport via diffusion (extracellular to periplasm), encoded by ECABU_c25510 or ECABU_c16320 or ECABU_c03420 or ECABU_c09680.
- alpha-D-Ribose 5-phosphate [extracellular] <-> alpha-D-Ribose 5-phosphate [periplasm]. Ribose 5-phosphate transport via diffusion (extracellular to periplasm), encoded by ECABU_c03420 or ECABU_c09680 or ECABU_c16320 or ECABU_c25510.
- D-Ribose [extracellular] <-> D-Ribose [periplasm]. Ribose transport via diffusion (extracellular to periplasm), encoded by ECABU_c03420 or ECABU_c09680 or ECABU_c16320 or ECABU_c25510.
- L-Rhamnose [extracellular] <-> L-Rhamnose [periplasm]. L-rhamnose transport via diffusion (extracellular to periplasm), encoded by ECABU_c25510 or ECABU_c03420 or ECABU_c09680 or ECABU_c16320.
- L-Serine [extracellular] <-> L-Serine [periplasm]. L-serine transport via diffusion (extracellular to periplasm), encoded by ECABU_c03420 or ECABU_c09680 or ECABU_c16320 or ECABU_c25510.
- D-Sorbitol [extracellular] <-> D-Sorbitol [periplasm]. D-sorbitol transport via diffusion (extracellular to periplasm), encoded by ECABU_c03420 or ECABU_c09680 or ECABU_c16320 or ECABU_c25510.
- Selenate [extracellular] <-> Selenate [periplasm]. Selenate transport via diffusion (extracellular to periplasm), encoded by ECABU_c16320 or ECABU_c09680 or ECABU_c25510 or ECABU_c03420.
- Shikimate [extracellular] <-> Shikimate [periplasm]. Shikimate transport via diffusion (extracellular to periplasm), encoded by ECABU_c03420 or ECABU_c09680 or ECABU_c16320 or ECABU_c25510.
- selenite [extracellular] <-> selenite [periplasm]. Selenite transport via diffusion (extracellular to periplasm), encoded by ECABU_c16320 or ECABU_c09680 or ECABU_c25510 or ECABU_c03420.
- sulfur dioxide [extracellular] <-> sulfur dioxide [periplasm]. SO2 transport via diffusion (extracellular to periplasm), encoded by ECABU_c03420 or ECABU_c09680 or ECABU_c16320 or ECABU_c25510.
- Sulfite [extracellular] <-> Sulfite [periplasm]. Sulfite transport via diffusion (extracellular to periplasm), encoded by ECABU_c03420 or ECABU_c09680 or ECABU_c16320 or ECABU_c25510.
- Sulfate [extracellular] <-> Sulfate [periplasm]. Sulfate transport via diffusion (extracellular to periplasm), encoded by ECABU_c03420 or ECABU_c09680 or ECABU_c16320 or ECABU_c25510.
- Spermidine [extracellular] <-> Spermidine [periplasm]. Spermidine transport via diffusion (extracellular to periplasm), encoded by ECABU_c03420 or ECABU_c09680 or ECABU_c16320 or ECABU_c25510.
- Succinate [extracellular] <-> Succinate [periplasm]. Succinate transport via diffusion (extracellular to periplasm), encoded by ECABU_c03420 or ECABU_c09680 or ECABU_c16320 or ECABU_c25510.
- Sucrose [extracellular] <-> Sucrose [periplasm]. Sucrose transport transport via diffusion (extracellular to periplasm), encoded by ECABU_c03420 or ECABU_c09680 or ECABU_c16320 or ECABU_c25510.
- sulfoacetate [extracellular] <-> sulfoacetate [periplasm]. Sulfoaceate transport via diffusion (extracellular to periplasm), encoded by ECABU_c16320 or ECABU_c25510 or ECABU_c03420 or ECABU_c09680.
- D-tartrate [extracellular] <-> D-tartrate [periplasm]. D-tartrate transport via diffusion (extracellular to periplasm), encoded by ECABU_c16320 or ECABU_c25510 or ECABU_c03420 or ECABU_c09680.
- L-tartrate [extracellular] <-> L-tartrate [periplasm]. Tartrate transport via diffusion (extracellular to periplasm), encoded by ECABU_c03420 or ECABU_c09680 or ECABU_c16320 or ECABU_c25510.
- Taurine [extracellular] <-> Taurine [periplasm]. Taurine transport via diffusion (extracellular to periplasm), encoded by ECABU_c03420 or ECABU_c09680 or ECABU_c16320 or ECABU_c25510.
- Thiocyanate [extracellular] <-> Thiocyanate [periplasm]. Thiocyanate transport via diffusion (extracellular to periplasm), encoded by ECABU_c03420 or ECABU_c09680 or ECABU_c16320 or ECABU_c25510.
- Thymidine [extracellular] <-> Thymidine [periplasm]. Thymidine transport via diffusion (extracellular to periplasm), encoded by ECABU_c03420 or ECABU_c09680 or ECABU_c16320 or ECABU_c25510.
- Thiamin [extracellular] <-> Thiamin [periplasm]. Thiamine transport via diffusion (extracellular to periplasm), encoded by ECABU_c03420 or ECABU_c09680 or ECABU_c16320 or ECABU_c25510.
- L-Threonine O-3-phosphate [extracellular] <-> L-Threonine O-3-phosphate [periplasm]. Phospho-L-threonine transport via diffusion (extracellular to periplasm), encoded by ECABU_c03420 or ECABU_c09680 or ECABU_c16320 or ECABU_c25510.
- L-Threonine [extracellular] <-> L-Threonine [periplasm]. L-threonine transport via diffusion (extracellular to periplasm), encoded by ECABU_c03420 or ECABU_c09680 or ECABU_c16320 or ECABU_c25510.
- Thymine [extracellular] <-> Thymine [periplasm]. Thymine transport via diffusion (extracellular to periplasm), encoded by ECABU_c09680 or ECABU_c16320 or ECABU_c25510 or ECABU_c03420.
- Trimethylamine N-oxide [extracellular] <-> Trimethylamine N-oxide [periplasm]. Trimethylamine N-oxide transport via diffusion (extracellular to periplasm), encoded by ECABU_c03420 or ECABU_c09680 or ECABU_c16320 or ECABU_c25510.
- trimethylamine [extracellular] <-> trimethylamine [periplasm]. Trimethylamine transport via diffusion (extracellular to periplasm), encoded by ECABU_c03420 or ECABU_c09680 or ECABU_c16320 or ECABU_c25510.
- Trehalose [extracellular] <-> Trehalose [periplasm]. Trehalose transport via diffusion (extracellular to periplasm), encoded by ECABU_c03420 or ECABU_c09680 or ECABU_c16320 or ECABU_c25510.
- L-Tryptophan [extracellular] <-> L-Tryptophan [periplasm]. L-tryptophan transport via diffusion (extracellular to periplasm), encoded by ECABU_c03420 or ECABU_c09680 or ECABU_c16320 or ECABU_c25510.
- Thiosulfate [extracellular] <-> Thiosulfate [periplasm]. Thiosulfate transport via diffusion (extracellular to periplasm), encoded by ECABU_c03420 or ECABU_c09680 or ECABU_c16320 or ECABU_c25510.
- tetracycline [extracellular] <-> tetracycline [periplasm]. Tetracycline transport via diffusion (extracellular to periplasm), encoded by ECABU_c16320 or ECABU_c25510 or ECABU_c09680 or ECABU_c03420.
- tungstate [extracellular] <-> tungstate [periplasm]. Tungstate transport via diffusion (extracellular to periplasm), encoded by ECABU_c25510 or ECABU_c16320 or ECABU_c03420 or ECABU_c09680.
- Tyramine [extracellular] <-> Tyramine [periplasm]. Tyramine transport via diffusion (extracellular to periplasm), encoded by ECABU_c03420 or ECABU_c09680 or ECABU_c16320 or ECABU_c25510.
- Phosphotyrosine [extracellular] <-> Phosphotyrosine [periplasm]. Phopho-L-tyrosine transport via diffusion (extracellular to periplasm), encoded by ECABU_c25510 or ECABU_c03420 or ECABU_c09680 or ECABU_c16320.
- L-Tyrosine [extracellular] <-> L-Tyrosine [periplasm]. L-tyrosine transport via diffusion (extracellular to periplasm), encoded by ECABU_c03420 or ECABU_c09680 or ECABU_c16320 or ECABU_c25510.
- UDP-N-acetyl-D-glucosamine [extracellular] <-> UDP-N-acetyl-D-glucosamine [periplasm]. UDP-N-acetyl-D-glucosamine transport via diffusion (extracellular to periplasm), encoded by ECABU_c03420 or ECABU_c09680 or ECABU_c16320 or ECABU_c25510.
- UDP-N-acetyl-D-galactosamine [extracellular] <-> UDP-N-acetyl-D-galactosamine [periplasm]. UDP-N-acetyl-D-galactosamine transport via diffusion (extracellular to periplasm), encoded by ECABU_c03420 or ECABU_c09680 or ECABU_c16320 or ECABU_c25510.
- UDPgalactose [extracellular] <-> UDPgalactose [periplasm]. UDPgalactose transport via diffusion (extracellular to periplasm), encoded by ECABU_c03420 or ECABU_c09680 or ECABU_c16320 or ECABU_c25510.
- UDP-D-glucuronate [extracellular] <-> UDP-D-glucuronate [periplasm]. UDP-D-glucuronate transport via diffusion (extracellular to periplasm), encoded by ECABU_c03420 or ECABU_c09680 or ECABU_c16320 or ECABU_c25510.
- UDPglucose [extracellular] <-> UDPglucose [periplasm]. UDPglucose transport via diffusion (extracellular to periplasm), encoded by ECABU_c03420 or ECABU_c09680 or ECABU_c16320 or ECABU_c25510.
- UMP [extracellular] <-> UMP [periplasm]. UMP transport via diffusion (extracellular to periplasm), encoded by ECABU_c09680 or ECABU_c16320 or ECABU_c25510 or ECABU_c03420.
- Uracil [extracellular] <-> Uracil [periplasm]. Uracil transport via diffusion (extracellular to periplasm), encoded by ECABU_c03420 or ECABU_c09680 or ECABU_c16320 or ECABU_c25510.
- Urea [extracellular] <-> Urea [periplasm]. Urea transport via diffusion (extracellular to periplasm), encoded by ECABU_c03420 or ECABU_c09680 or ECABU_c16320 or ECABU_c25510.
- L-Valine [extracellular] <-> L-Valine [periplasm]. L-valine transport via diffusion (extracellular to periplasm), encoded by ECABU_c03420 or ECABU_c09680 or ECABU_c16320 or ECABU_c25510.
- Xanthine [extracellular] <-> Xanthine [periplasm]. Xanthine transport via diffusion (extracellular to periplasm), encoded by ECABU_c03420 or ECABU_c09680 or ECABU_c16320 or ECABU_c25510.
- Xanthosine 5'-phosphate [extracellular] <-> Xanthosine 5'-phosphate [periplasm]. XMP transport via diffusion (extracellular to periplasm), encoded by ECABU_c03420 or ECABU_c09680 or ECABU_c16320 or ECABU_c25510.
- Xanthosine [extracellular] <-> Xanthosine [periplasm]. Xanthosine transport via diffusion (extracellular to periplasm), encoded by ECABU_c03420 or ECABU_c09680 or ECABU_c16320 or ECABU_c25510.
- L-Xylulose [extracellular] <-> L-Xylulose [periplasm]. L-xylulose transport via diffusion (extracellular to periplasm), encoded by ECABU_c03420 or ECABU_c09680 or ECABU_c16320 or ECABU_c25510.
- D-Xylose [extracellular] <-> D-Xylose [periplasm]. D-xylose transport via diffusion (extracellular to periplasm), encoded by ECABU_c03420 or ECABU_c09680 or ECABU_c16320 or ECABU_c25510.
- Zinc [extracellular] <-> Zinc [periplasm]. Zinc (Zn+2) transport via diffusion (extracellular to periplasm), encoded by ECABU_c03420 or ECABU_c09680 or ECABU_c16320 or ECABU_c25510.
- D-Arabinose [extracellular] <-> D-Arabinose [periplasm]. D-arabinose transport via diffusion (extracellular to periplasm), encoded by ECABU_c03420 or ECABU_c09680 or ECABU_c16320 or ECABU_c25510.